limonene degradation IV (anaerobic) in an organism or community that the file does not name
Subsystem of bin.57 (ParkinsonLab/Chicken_microbiome), a genome-scale metabolic model of an organism or community that the file does not name. It holds 25 reactions and 1 gene.

reaction | equation | compartment | EC | gene rule | PMID
2,5-dioxopentanoate:NADP+ 5-oxidoreductase | H2O + NADP + 2,5-Dioxopentanoate <=> 2 H+ + NADPH + 2-Oxoglutarate | cytosol | 1.2.1.3, 1.1.1.70 | k141_76473_3023_1683 | -
Acetaldehyde:NAD+ oxidoreductase | H2O + NAD + Acetaldehyde => 2 H+ + Acetate + NADH | cytosol | 1.2.1.3, 1.1.1.70 | k141_76473_3023_1683 | -
3-aminopropanal:NAD+ oxidoreductase | 2 H+ + NADH + beta-Alanine <=> H2O + NAD + 3-Aminopropanal | cytosol | 1.2.1.3, 1.1.1.70 | k141_76473_3023_1683 | -
D-Glyceraldehyde:NAD+ oxidoreductase | H2O + NAD + D-Glyceraldehyde => 2 H+ + NADH + Glycerate | cytosol | 1.2.1.3, 1.1.1.70 | k141_76473_3023_1683 | -
4-Aminobutyraldehyde:NAD+ oxidoreductase | H2O + NADP + 4-Aminobutanal => 2 H+ + NADPH + GABA | cytosol | 1.2.1.3, 1.1.1.70 | k141_76473_3023_1683 | -
4-aminobutanal:NAD+ 1-oxidoreductase | H2O + NAD + 4-Aminobutanal => 2 H+ + NADH + GABA | cytosol | 1.2.1.3, 1.1.1.70 | k141_76473_3023_1683 | -
Indole-3-acetaldehyde:NAD+ oxidoreductase | H2O + NAD + Indoleacetaldehyde <=> 2 H+ + NADH + Indoleacetate | cytosol | 1.2.1.3, 1.1.1.70 | k141_76473_3023_1683 | -
2-Propyn-1-al:NAD+ oxidoreductase | H2O + NAD + 2-Propyn-1-al <=> 2 H+ + NADH + Propynoate | cytosol | 1.2.1.3, 1.1.1.70 | k141_76473_3023_1683 | -
D-Glucuronolactone:NAD+ oxidoreductase | 2 H2O + NAD + Glucurone => 3 H+ + NADH + D-Glucarate | cytosol | 1.2.1.3, 1.1.1.70 | k141_76473_3023_1683 | -
4-Trimethylammoniobutanal:NAD+ 1-oxidoreductase | H2O + NAD + 4-Trimethylammoniobutanal <=> 2 H+ + NADH + gamma-butyrobetaine | cytosol | 1.2.1.3, 1.1.1.70 | k141_76473_3023_1683 | -
3,4-Dihydroxyphenylacetaldehyde:NAD+ oxidoreductase | H2O + NAD + Protocatechuatealdehyde <=> 2 H+ + NADH + Homoprotocatechuate | cytosol | 1.2.1.3, 1.1.1.70 | k141_76473_3023_1683 | -
(S)-Methylmalonate semialdehyde:NAD+ oxidoreductase | H2O + NAD + 3-Oxo-2-methylpropanoate <=> 2 H+ + NADH + Methylmalonate | cytosol | 1.2.1.3, 1.1.1.70 | k141_76473_3023_1683 | -
Imidazole acetaldehyde:NAD+ oxidoreductase | H2O + NAD + Imidazole acetaldehyde <=> 2 H+ + NADH + 4-Imidazoleacetate | cytosol | 1.2.1.3, 1.1.1.70 | k141_76473_3023_1683 | -
3alpha,7alpha-Dihydroxy-5beta-cholestan-26-al:NAD+ oxidoreductase | H2O + NAD + 3alpha,7alpha-Dihydroxy-5beta-cholestan-26-al <=> 2 H+ + NADH + 3alpha,7alpha-Dihydroxy-5beta-cholestanate | cytosol | 1.2.1.3, 1.1.1.70 | k141_76473_3023_1683 | -
3,4-Dihydroxymandelaldehyde:NAD+ oxidoreductase | H2O + NAD + 3,4-Dihydroxymandelaldehyde <=> 2 H+ + NADH + Dihydroxymandelic acid | cytosol | 1.2.1.3, 1.1.1.70 | k141_76473_3023_1683 | -
3-Methoxy-4-hydroxyphenylglycolaldehyde:NAD+ oxidoreductase | H2O + NAD + 3-Methoxy-4-hydroxyphenylglycolaldehyde <=> 2 H+ + NADH + Vanillylmandelic acid | cytosol | 1.2.1.3, 1.1.1.70 | k141_76473_3023_1683 | -
5-Hydroxyindoleacetaldehyde:NAD+ oxidoreductase | H2O + NAD + 5-Hydroxyindoleacetaldehyde <=> 2 H+ + NADH + 5-Hydroxyindoleacetate | cytosol | 1.2.1.3, 1.1.1.70 | k141_76473_3023_1683 | -
N4-Acetylaminobutanal:NAD+ oxidoreductase | H2O + NAD + N4-Acetylaminobutanal <=> 2 H+ + NADH + 4-Acetamidobutanoate | cytosol | 1.2.1.3, 1.1.1.70 | k141_76473_3023_1683 | -
Chloroacetaldehyde:NAD+ oxidoreductase | H2O + NAD + 2-Chloroethanal <=> 2 H+ + NADH + Chloroacetic acid | cytosol | 1.2.1.3, 1.1.1.70 | k141_76473_3023_1683 | -
Aldehyde:NAD+ oxidoreductase | H2O + NAD + Perillaldehyde <=> 2 H+ + NADH + Perillic acid | cytosol | 1.2.1.3, 1.1.1.70 | k141_76473_3023_1683 | -
1-octanal dehydrogenase (NAD+) | H2O + NAD + octanal <=> 2 H+ + NADH + octanoate | cytosol | 1.2.1.3, 1.1.1.70 | k141_76473_3023_1683 | -
fatty aldehyde dehydrogenase | H2O + NAD + 1-Octanal <=> 2 H+ + NADH + octanoate | cytosol | 1.2.1.3, 1.1.1.70 | k141_76473_3023_1683 | -
aldehyde dehydrogenase, putative / antiquitin, putative | H2O + NADP + Acetaldehyde => 2 H+ + NADPH + Acetate | cytosol | 1.2.1.3, 1.1.1.70 | k141_76473_3023_1683 | -
3-Butyn-1-al:NAD+ oxidoreductase | H2O + NAD + 3-Butyn-1-al <=> 2 H+ + NADH + 3-Butynoate | cytosol | 1.2.1.3, 1.1.1.70 | k141_76473_3023_1683 | -
ALDEHYDE DEHYDROGENASE | H2O + NAD + 2-Oxopropanal => 2 H+ + Pyruvate + NADH | cytosol | 1.2.1.3, 1.1.1.70 | k141_76473_3023_1683 | -